Cardiolipin Biosynthesis CL(15:0/19:0/i-21:0/22:0) (SMP0300140, PW305783)

Organism: Mus musculus
Category: Metabolite Pathway / Metabolic
Propagated by homology from PW223809

Summary:
Cardiolipin (CL) is an important component of the inner mitochondrial membrane where it constitutes about 20% of the total lipid composition. It is essential for the optimal function of numerous enzymes that are involved in mitochondrial energy metabolism (Wikipedia). Cardiolipin biosynthesis occurs mainly in the mitochondria, but there also exists an alternative synthesis route for CDP-diacylglycerol that takes place in the endoplasmic reticulum. This second route may supplement this pathway. All membrane-localized enzymes are coloured dark green in the image. First, dihydroxyacetone phosphate (or glycerone phosphate) from glycolysis is used by the cytosolic enzyme glycerol-3-phosphate dehydrogenase [NAD(+)] to synthesize sn-glycerol 3-phosphate. Second, the mitochondrial outer membrane enzyme glycerol-3-phosphate acyltransferase esterifies an acyl-group to the sn-1 position of sn-glycerol 3-phosphate to form 1-acyl-sn-glycerol 3-phosphate (lysophosphatidic acid or LPA). Third, the enzyme 1-acyl-sn-glycerol-3-phosphate acyltransferase converts LPA into phosphatidic acid (PA or 1,2-diacyl-sn-glycerol 3-phosphate) by esterifying an acyl-group to the sn-2 position of the glycerol backbone. PA is then transferred to the inner mitochondrial membrane to continue cardiolipin synthesis. Fourth, magnesium-dependent phosphatidate cytidylyltransferase catalyzes the conversion of PA into CDP-diacylglycerol. Fifth, CDP-diacylglycerol--glycerol-3-phosphate 3-phosphatidyltransferase synthesizes phosphatidylglycerophosphate (PGP). Sixth, phosphatidylglycerophosphatase and protein-tyrosine phosphatase dephosphorylates PGP to form phosphatidylglycerol (PG). Last, cardiolipin synthase catalyzes the synthesis of cardiolipin by transferring a phosphatidyl group from a second CDP-diacylglycerol to PG. It requires a divalent metal cation cofactor.

Reactions among these elements:
1. Dihydroxyacetone phosphate + NADH => Glycerol 3-phosphate + NAD; catalyst: Glycerol-3-phosphate dehydrogenase [NAD(+)], cytoplasmic (Gpd1)
2. CDP-DG(15:0/15:0) + Glycerol 3-phosphate => PGP(15:0/15:0) + Cytidine monophosphate; catalyst: CDP-diacylglycerol--glycerol-3-phosphate 3-phosphatidyltransferase, mitochondrial

Proteins:
Glycerol-3-phosphate dehydrogenase [NAD(+)], cytoplasmic (Gpd1, P13707); Glycerol-3-phosphate dehydrogenase [NAD(+)], cytoplasmic (Gpd1, Q5DTS5); 1-Acyl-sn-glycerol-3-phosphate acyltransferase epsilon (Agpat5, Q9D1E8); 1-acyl-sn-glycerol-3-phosphate acyltransferase epsilon (Agpat5, Q8CGN6); Phosphatidate cytidylyltransferase 2 (Cds2, Q99L43); Phosphatidate cytidylyltransferase 2 (Cds2, Q6NSU1); CDP-diacylglycerol--glycerol-3-phosphate 3-phosphatidyltransferase, mitochondrial (Pgs1, Q8BHF7); CDP-diacylglycerol--glycerol-3-phosphate 3-phosphatidyltransferase, mitochondrial (Pgs1, Q8R4R7); Phosphatidylglycerophosphatase and protein-tyrosine phosphatase 1 (Ptpmt1, Q66GT5); Phosphatidylglycerophosphatase and protein-tyrosine phosphatase 1 (Ptpmt1, Q9D622); Glycerol-3-phosphate acyltransferase; Cardiolipin synthase

Genes in the diagram:
Gpam, Crls1

Metabolites:
CDP-DG(15:0/15:0); Coenzyme A; Cytidine monophosphate; Cytidine triphosphate; Dihydroxyacetone phosphate; Glycerol 3-phosphate; Hydrogen Ion; LysoPA(15:0/0:0); NAD; NADH; Oleoyl-CoA; PA(15:0/15:0); PG(16:0/16:0); PGP(15:0/15:0); Phosphate; Pyrophosphate; Tetradecanoyl-CoA ; Water

References:
PMID 3027100, PMID 3755721, PMID 3015943, PMID 1721057, PMID 16682971, PMID 16141072